C4 photosynthetic carbon assimilation cycle, NADP-ME type in an organism or community that the file does not name
Subsystem of iAB_RBC_283 (z-haiman/iRBC_GEM), a genome-scale metabolic model of an organism or community that the file does not name. It holds 2 reactions.
The model file names no subsystems; reactions are grouped by the subsystem or pathway that their identifiers have in BiGG, VMH, KEGG or MetaCyc, so a group may be only a fragment of its pathway.

Boundary reactions, extracellular space, both ways: L-Malate.

Boundary reactions, extracellular space, leaves the system: Pyruvate.